# De Novo Triacylglycerol Biosynthesis TG(i-24:0/i-15:0/a-15:0) (SMP0149908)

Organism: Mus musculus
Category: Metabolite Pathway / Metabolic

## Description
A triglyceride (TG, triacylglycerol, TAG, or triacylglyceride) is an ester derived from glycerol and three fatty acids. Triglycerides are the main constituents of body fat in humans and other animals, as well as vegetable fat. They are also present in the blood to enable the bidirectional transference of adipose fat and blood glucose from the liver, and are a major component of human skin oils. (Wikipedia) De novo biosynthesis of triglycerides is also known as the phosphatidic acid pathway, and it is mainly associated with the liver and adipose tissue. All membrane-localized enzymes are coloured dark green in the image. First, dihydroxyacetone phosphate (or glycerone phosphate) from glycolysis is used by the cytosolic enzyme glycerol-3-phosphate dehydrogenase [NAD(+)] to synthesize sn-glycerol 3-phosphate. Second, the mitochondrial outer membrane enzyme glycerol-3-phosphate acyltransferase esterifies an acyl-group to the sn-1 position of sn-glycerol 3-phosphate to form 1-acyl-sn-glycerol 3-phosphate (lysophosphatidic acid or LPA). The next three steps are localized to the endoplasmic reticulum membrane. The enzyme 1-acyl-sn-glycerol-3-phosphate acyltransferase converts LPA into phosphatidic acid (1,2-diacyl-sn-glycerol 3-phosphate) by esterifying an acyl-group to the sn-2 position of the glycerol backbone. Next, magnesium-dependent phosphatidate phosphatase catalyzes the conversion of phosphatidic acid into diacylglycerol. Last, the enzyme diacylglycerol O-acyltransferase synthesizes triacylglycerol from diacylglycerol and a fatty acyl-CoA.

## Proteins
Glycerol-3-phosphate dehydrogenase [NAD(+)], cytoplasmic (Gpd1, P13707)

## Metabolites
Anteisopentadecanoyl-CoA; Coenzyme A; DG(i-24:0/i-15:0/0:0); Dihydroxyacetone phosphate; Glycerol 3-phosphate; Hydrogen Ion; Isopentadecanoyl-CoA; Isotetracosanoyl-CoA; LysoPA(i-24:0/0:0); NAD; NADH; PA(i-24:0/i-15:0); Phosphate; TG(i-24:0/i-15:0/a-15:0); Water

## Reactions among these elements
1. Dihydroxyacetone phosphate + NADH => Glycerol 3-phosphate + NAD; catalysed by Glycerol-3-phosphate dehydrogenase [NAD(+)], cytoplasmic (Gpd1)
2. Isotetracosanoyl-CoA + Glycerol 3-phosphate => Coenzyme A + LysoPA(i-24:0/0:0); catalysed by Glycerol-3-phosphate acyltransferase (Gpam)
3. LysoPA(i-24:0/0:0) + Isopentadecanoyl-CoA => Coenzyme A + PA(i-24:0/i-15:0); catalysed by 1-Acyl-sn-glycerol-3-phosphate acyltransferase (Agpat2)
4. PA(i-24:0/i-15:0) + Water => DG(i-24:0/i-15:0/0:0) + Phosphate; catalysed by Phosphatidate phosphatase (Lpin1)
5. DG(i-24:0/i-15:0/0:0) + Anteisopentadecanoyl-CoA => TG(i-24:0/i-15:0/a-15:0) + Coenzyme A; catalysed by Diacylglycerol O-acyltransferase

## References
PMID 3027100, PMID 3755721, PMID 3015943, PMID 1721057, PMID 16682971, PMID 16141072, PMID 9299423, PMID 14656967, PMID 15367102, PMID 11792863, PMID 11138012, PMID 9789033